Cardiolipin Biosynthesis CL(12:0/i-12:0/22:0/i-22:0) (SMP0267210)

Organism: Mus musculus
Category: Metabolite Pathway / Metabolic

Summary
Cardiolipin (CL) is an important component of the inner mitochondrial membrane where it constitutes about 20% of the total lipid composition. It is essential for the optimal function of numerous enzymes that are involved in mitochondrial energy metabolism (Wikipedia). Cardiolipin biosynthesis occurs mainly in the mitochondria, but there also exists an alternative synthesis route for CDP-diacylglycerol that takes place in the endoplasmic reticulum. This second route may supplement this pathway. All membrane-localized enzymes are coloured dark green in the image. First, dihydroxyacetone phosphate (or glycerone phosphate) from glycolysis is used by the cytosolic enzyme glycerol-3-phosphate dehydrogenase [NAD(+)] to synthesize sn-glycerol 3-phosphate. Second, the mitochondrial outer membrane enzyme glycerol-3-phosphate acyltransferase esterifies an acyl-group to the sn-1 position of sn-glycerol 3-phosphate to form 1-acyl-sn-glycerol 3-phosphate (lysophosphatidic acid or LPA). Third, the enzyme 1-acyl-sn-glycerol-3-phosphate acyltransferase converts LPA into phosphatidic acid (PA or 1,2-diacyl-sn-glycerol 3-phosphate) by esterifying an acyl-group to the sn-2 position of the glycerol backbone. PA is then transferred to the inner mitochondrial membrane to continue cardiolipin synthesis. Fourth, magnesium-dependent phosphatidate cytidylyltransferase catalyzes the conversion of PA into CDP-diacylglycerol. Fifth, CDP-diacylglycerol--glycerol-3-phosphate 3-phosphatidyltransferase synthesizes phosphatidylglycerophosphate (PGP). Sixth, phosphatidylglycerophosphatase and protein-tyrosine phosphatase dephosphorylates PGP to form phosphatidylglycerol (PG). Last, cardiolipin synthase catalyzes the synthesis of cardiolipin by transferring a phosphatidyl group from a second CDP-diacylglycerol to PG. It requires a divalent metal cation cofactor.

References
PMID 3027100, PMID 3755721, PMID 3015943, PMID 1721057, PMID 16682971, PMID 16141072